One subsystem of SRR9220240.asm1 (Gibbons-Lab/2021_microbiome_course_data), a genome-scale metabolic model of an organism or community that the file does not name: 3 reactions and 4 genes.
The model file names no subsystems; reactions are grouped by the subsystem or pathway that their identifiers have in BiGG, VMH, KEGG or MetaCyc, so a group may be only a fragment of its pathway.

1. BUTCT2
   Acetoacetate + Butanoyl-CoA → Acetoacetyl-CoA + Butyrate (n-C4:0)  (cytosol)
   Genes: k141_1087_30 and k141_1087_31

2. GCDH
   Glutaryl-CoA mitochondria ⇌ Crotonoyl-CoA + CO2 + H+  (cytosol)
   Genes: k141_1331_32

3. OGDE1
   2 Oxoadipate + Lipoamide + H+ → S-Glutaryldihydrolipoamide + CO2  (cytosol)
   Genes: k141_1086_27

Subsystem: Lysine degradation